One subsystem of 860.19 (emmamglass/PATHGENN), a genome-scale metabolic model of Fusobacterium periodonticum: 3 reactions and 3 genes.
The model file names no subsystems; reactions are grouped by the subsystem or pathway that their identifiers have in BiGG, VMH, KEGG or MetaCyc, so a group may be only a fragment of its pathway.
Gene identifiers with a prefix, such as fnu:FN1424, appear to be sequence matches in KEGG and can belong to other species.

1. Acyl-Coa Oxidase, EC 1.3.3.6
   O2 + Hexanoyl-CoA → H2O2 + (2E)-Hexenoyl-CoA  (cytosol)
   Genes: fnu:FN1424 or fpei:C4N17_06625 or psyt:DSAG12_01122

2. Acyl-Coa Oxidase, EC 1.3.3.6
   Myristoyl-CoA + O2 → (2E)-Tetradecenoyl-CoA + H2O2  (cytosol)
   Genes: psyt:DSAG12_01122

3. Acyl-Coa Oxidase, EC 1.3.3.6
   O2 + Palmitoyl-CoA → (2E)-Hexadecenoyl-CoA + H2O2  (cytosol)
   Genes: psyt:DSAG12_01122

Subsystem: fatty acid beta-oxidation II (peroxisome)